1236608.7 (emmamglass/PATHGENN): Citrate cycle (TCA cycle)
Organism: Moraxella catarrhalis BBH18
11 reactions and 13 genes.
The model file names no subsystems; reactions are grouped by the subsystem or pathway that their identifiers have in BiGG, VMH, KEGG or MetaCyc, so a group may be only a fragment of its pathway.
Gene identifiers with a prefix, such as mct:MCR_1446, appear to be sequence matches in KEGG and can belong to other species.

reaction | equation | compartment | EC | gene rule | PMID
rxn34245_c: Malate Dehydrogenase (Nad) | L-Malate + NAD <=> Oxaloacetate + NADH + H+ | cytosol | 1.1.1.299, 1.1.1.37 | mct:MCR_1446 | -
rxn34204_c: Citrate Synthase | H2O + Acetyl-CoA + Oxaloacetate => CoA + H+ + Citrate | cytosol | 2.3.3.1, 2.3.3.16, 2.3.3.3 | mct:MCR_0064 | -
rxn33231_c: Aconitate Hydratase | Citrate <=> H2O + cis-Aconitate | cytosol | 4.2.1.3, 4.2.1.4 | mct:MCR_0394 or hyf:DTO96_101282 | -
rxn34304_c: Aconitate Hydratase, Cytoplasmic, Putative / Citrate Hydro-Lyase/Aconitase, Putative | cis-Aconitate + H2O <=> Isocitrate | cytosol | 4.2.1.3 | mct:MCR_0394 or hyf:DTO96_101282 | -
rxn32171_c: Isocitrate:Nadp+ Oxidoreductase | NADP + Isocitrate <=> NADPH + H+ + Oxalosuccinate | cytosol | 1.1.1.42 | mct:MCR_0327 | -
rxn25051_c: IDH (ambiguous) | Oxalosuccinate + H+ => CO2 + 2-Oxoglutarate | cytosol | 1.1.1.42, 4.1.1.- | mct:MCR_0327 | -
rxn31217_c: 2-Oxoglutarate Dehydrogenase E1 Component, Putative / Oxoglutarate Decarboxylase, Putative / Alpha-Ketoglutaric Dehydrogenase, Putative | 2-Oxoglutarate + TPP + H+ => 3-Carboxy-1-hydroxypropyl-ThPP + CO2 | cytosol | 1.2.4.2 | mct:MCR_0071 | -
rxn31243_c: 2-oxoglutarate dehydrogenase E1 component, putative / oxoglutarate decarboxylase, putative / alpha-ketoglutaric dehydrogenase, putative | 3-Carboxy-1-hydroxypropyl-ThPP + Enzyme N6-(lipoyl)lysine <=> S-Succinyldihydrolipoamide-E + TPP | cytosol | 1.2.4.2 | mct:MCR_0071 | -
rxn31235_c: 2-oxoacid dehydrogenase family protein | Succinyl-CoA + Dihydrolipoamide-E <=> S-Succinyldihydrolipoamide-E + CoA | cytosol | 2.3.1.61 | mct:MCR_0072 | -
rxn30643_c: Complex_II | Succinate + Q <=> QH2 + Fumarate | cytosol | 1.3.5.1 | mct:MCR_0068 or mct:MCR_0067 or mct:MCR_0069 or mct:MCR_0066 | -
rxn33856_c: Fumarate Hydratase | L-Malate <=> H2O + Fumarate | cytosol | 4.2.1.2 | mct:MCR_1072 or mct:MCR_1744 | -

Genes: mct:MCR_0394, hyf:DTO96_101282, mct:MCR_1446, mct:MCR_0064, mct:MCR_0327, mct:MCR_0068, mct:MCR_0067, mct:MCR_0069, mct:MCR_0066, mct:MCR_0071, mct:MCR_1072, mct:MCR_1744, mct:MCR_0072